Path2Models BMID000000140316: Pyrimidine metabolism
Organism: Bartonella bacilliformis (strain ATCC 35685 / KC583)
46 reactions and 52 genes.
The model assigns no subsystems; reactions are grouped by the KEGG pathway of their KEGG reaction, so a group may be only a fragment of its pathway. Arrows are two-way because the pipeline did not curate directions.

1. ATP:UMP phosphotransferase (MNXR56029_i), EC 2.7.4.14, 2.7.4.22, 2.7.4.25, 2.7.4.4
   UDP + ADP <=> ATP + UMP(2-)  (intracellular)
   Genes: pyrH or cmk or MetaCyc_GHRY_585_MONOMER or MetaCyc_GHRY_1305_MONOMER

2. orotidine-5'-phosphate carboxy-lyase (UMP-forming) (MNXR3967_i), EC 4.1.1.23
   H(+) + orotidine 5'-phosphate(3-) <=> CO(2) + UMP(2-)  (intracellular)
   Genes: pyrF or MetaCyc_GHRY_1045_MONOMER

3. Uridine triphosphate pyrophosphohydrolase (MNXR3903_i), EC 3.1.3.31, 3.1.4.1, 3.6.1.19, 3.6.1.23, 3.6.1.8, 3.6.1.9
   H(+) + diphosphate(3-) + UMP(2-) <=> UTP (3-) + H2O  (intracellular)
   Genes: BARBAKC583_RS06495

4. UTP:RNA uridylyltransferase (MNXR59158_i), EC 2.7.7.48, 2.7.7.52, 2.7.7.6
   diphosphate(3-) + A 3'-phosphopolynucleotide <=> UTP (3-) + A 3'-phosphopolynucleotide  (intracellular)
   Genes: rpoZ or rpoB or rpoC or BARBAKC583_RS03510

5. polyribonucleotide:phosphate uridylyltransferase (MNXR59153_i), EC 2.7.7.8
   UDP + A 3'-phosphopolynucleotide <=> A 3'-phosphopolynucleotide + phosphate  (intracellular)
   Genes: pnp

6. CTP:RNA cytidylyltransferase (DNA-directed) (MNXR59157_i), EC 2.7.7.48, 2.7.7.6
   A 3'-phosphopolynucleotide + CTP(3-) <=> diphosphate(3-) + A 3'-phosphopolynucleotide  (intracellular)
   Genes: rpoZ or rpoB or rpoC or BARBAKC583_RS03510

7. polyribonucleotide:phosphate cytidylyltransferase (MNXR59155_i), EC 2.7.7.8
   CDP + A 3'-phosphopolynucleotide <=> A 3'-phosphopolynucleotide + phosphate  (intracellular)
   Genes: pnp

8. Orotidine-5'-phosphate:diphosphate phospho-alpha-D-ribosyl-transferase (MNXR55810_i), EC 2.4.2.10
   orotate + 5-phosphoribosyl diphosphate <=> diphosphate(3-) + orotidine 5'-phosphate(3-)  (intracellular)
   Genes: pyrE or MetaCyc_GHRY_469_MONOMER

9. Deoxycytidine triphosphate:DNA deoxynucleotidyltransferase (DNA-directed) (MNXR14584_i), EC 2.7.7.7
   diphosphate(3-) + DNA <=> dCTP(3-) + DNA  (intracellular)
   Genes: polA or dnaQ or holA or BARBAKC583_RS02455 or BARBAKC583_RS04010 or dnaE or BARBAKC583_RS06025 or dnaN

10. ATP:dCDP phosphotransferase (MNXR55764_i), EC 2.7.4.6
   H(+) + ATP + dCDP <=> dCTP(3-) + ADP  (intracellular)
   Genes: ndk or MetaCyc_GHRY_514_MONOMER

11. dCTP aminohydrolase (MNXR1475_i), EC 3.5.4.13, 3.5.4.14
   H(+) + H2O + dCTP(3-) <=> NH4(+) + dUTP(3-)  (intracellular)
   Genes: BARBAKC583_RS05850 or MetaCyc_GHRY_1201_MONOMER

12. dUTP nucleotidohydrolase (MNXR1816_i), EC 3.6.1.19, 3.6.1.23
   H2O + dUTP(3-) <=> H(+) + diphosphate(3-) + dUMP  (intracellular)
   Genes: dut or BARBAKC583_RS06495 or MetaCyc_GHRY_178_MONOMER

13. ATP:dUMP phosphotransferase (MNXR56041_i), EC 2.7.4.14, 2.7.4.22, 2.7.4.25, 2.7.4.4, 2.7.4.9, 2.7.4.-
   dUDP + ADP <=> dUMP + ATP  (intracellular)
   Genes: tmk

14. 5,10-Methylenetetrahydrofolate:dUMP C-methyltransferase (MNXR5095_i), EC 2.1.1.45
   (6R)-5,10-methylenetetrahydrofolate + dUMP <=> dTMP + dihydrofolate(2-)  (intracellular)
   Genes: BARBAKC583_RS04480 or MetaCyc_GHRY_927_MONOMER

15. ATP:dTMP phosphotransferase (MNXR55303_i), EC 2.7.4.12, 2.7.4.9
   dTDP + ADP <=> dTMP + ATP  (intracellular)
   Genes: tmk or MetaCyc_GHRY_823_MONOMER

16. ATP:thymidine 5'-phosphotransferase (MNXR5091_i), EC 2.7.1.21
   H(+) + dTMP + ADP <=> ATP + thymidine  (intracellular)

17. thymidine:phosphate deoxy-alpha-D-ribosyltransferase (MNXR5093_i), EC 2.4.2.2, 2.4.2.4
   thymidine + phosphate <=> thymine + 2-deoxy-alpha-D-ribose 1-phosphate(2-)  (intracellular)

18. deoxythymidine triphosphate:DNA deoxynucleotidyltransferase (DNA-directed) (MNXR14585_i), EC 2.7.7.7
   diphosphate(3-) + DNA <=> dTTP(3-) + DNA  (intracellular)
   Genes: polA or dnaQ or holA or BARBAKC583_RS02455 or BARBAKC583_RS04010 or dnaE or BARBAKC583_RS06025 or dnaN

19. ATP:dTDP phosphotransferase (MNXR55761_i), EC 2.7.4.6
   H(+) + dTDP + ATP <=> dTTP(3-) + ADP  (intracellular)
   Genes: ndk or MetaCyc_GHRY_514_MONOMER

20. UMP:diphosphate phospho-alpha-D-ribosyltransferase (MNXR56037_i), EC 2.4.2.9
   uracil + 5-phosphoribosyl diphosphate <=> diphosphate(3-) + UMP(2-)  (intracellular)

21. ATP:uridine 5'-phosphotransferase (MNXR5306_i), EC 2.7.1.48
   H(+) + ADP + UMP(2-) <=> uridine + ATP  (intracellular)

22. Cytidine aminohydrolase (MNXR1374_i), EC 3.5.4.5
   H(+) + H2O + cytidine <=> NH4(+) + uridine  (intracellular)

23. CTP aminohydrolase (MNXR1476_i), EC 3.5.4.13
   H(+) + H2O + CTP(3-) <=> UTP (3-) + NH4(+)  (intracellular)
   Genes: BARBAKC583_RS05850

24. UTP:ammonia ligase (ADP-forming) (MNXR1317_i), EC 6.3.4.2
   2 H(+) + CTP(3-) + ADP + phosphate <=> UTP (3-) + NH4(+) + ATP  (intracellular)
   Genes: BARBAKC583_RS02550

25. Cytosine aminohydrolase (MNXR1306_i), EC 3.5.4.1
   H(+) + H2O + cytosine <=> NH4(+) + uracil  (intracellular)

26. Uridine:phosphate alpha-D-ribosyltransferase (MNXR4548_i), EC 2.4.2.2, 2.4.2.3
   uridine + phosphate <=> uracil + alpha-D-ribose 1-phosphate(2-)  (intracellular)

27. ATP:UDP phosphotransferase (MNXR55759_i), EC 2.7.4.6
   H(+) + UDP + ATP <=> UTP (3-) + ADP  (intracellular)
   Genes: ndk or MetaCyc_GHRY_514_MONOMER

28. UTP:L-glutamine amido-ligase (ADP-forming) (MNXR32700_i), EC 6.3.4.2
   2 H(+) + CTP(3-) + ADP + L-glutamate + phosphate <=> UTP (3-) + H2O + ATP + L-glutamine zwitterion  (intracellular)
   Genes: BARBAKC583_RS02550 or MetaCyc_GHRY_530_MONOMER

29. hydrogen-carbonate:L-glutamine amido-ligase (ADP-forming, carbamate-phosphorylating) (MNXR33037_i), EC 6.3.5.5
   H2O + 2 ATP + L-glutamine zwitterion + bicarbonate <=> 2 H(+) + carbamoyl phosphate(2-) + 2 ADP + L-glutamate + phosphate  (intracellular)
   Genes: carA or carB or MetaCyc_GHRY_973_MONOMER or MetaCyc_GHRY_976_MONOMER

30. carbamoyl-phosphate:L-aspartate carbamoyltransferase (MNXR856_i), EC 2.1.3.2
   H(+) + N-carbamoyl-L-aspartate(2-) + phosphate <=> carbamoyl phosphate(2-) + L-aspartate(1-)  (intracellular)
   Genes: BARBAKC583_RS04100 or MetaCyc_GHRY_840_MONOMER

31. GTP:uridine 5'-phosphotransferase (MNXR56043_i), EC 2.7.1.48
   H(+) + uridine + GTP <=> H(+) + GDP(2-) + UMP(2-)  (intracellular)

32. GTP:cytidine 5'-phosphotransferase (MNXR55181_i), EC 2.7.1.-, 2.7.1.48
   H(+) + cytidine + GTP <=> H(+) + GDP(2-) + CMP  (intracellular)

33. ATP:dUDP phosphotransferase (MNXR55763_i), EC 2.7.4.6
   H(+) + ATP + dUDP <=> dUTP(3-) + ADP  (intracellular)
   Genes: ndk

34. (S)-dihydroorotate:fumarate oxidoreductase (MNXR9364_i), EC 1.3.98.1
   orotate + succinate(2-) <=> (S)-dihydroorotate + fumarate(2-)  (intracellular)
   Genes: BARBAKC583_RS01415 or MetaCyc_GHRY_293_MONOMER

35. (S)-dihydroorotate amidohydrolase (MNXR1576_i), EC 3.5.2.3
   H2O + (S)-dihydroorotate <=> H(+) + N-carbamoyl-L-aspartate(2-)  (intracellular)
   Genes: BARBAKC583_RS02315 or BARBAKC583_RS04105 or MetaCyc_GHRY_480_MONOMER or MetaCyc_GHRY_841_MONOMER

36. (S)-dihydroorotate:quinone oxidoreductase (MNXR59294_i), EC 1.3.5.2
   orotate + a quinol <=> a quinone + (S)-dihydroorotate  (intracellular)
   Genes: BARBAKC583_RS01415

37. (S)-dihydroorotate:NAD+ oxidoreductase (MNXR5700_i), EC 1.3.1.14, 1.3.3.2, 1.3.99.11
   H(+) + NADH(2-) + orotate <=> (S)-dihydroorotate + NAD(+)  (intracellular)
   Genes: BARBAKC583_RS01415 or MetaCyc_GHRY_293_MONOMER

38. ATP:cytidine 5'-phosphotransferase (MNXR1376_i), EC 2.7.1.-, 2.7.1.48, 2.7.1.76
   H(+) + CMP + ADP <=> ATP + cytidine  (intracellular)

39. 2'-Deoxyuridine 5'-diphosphate:oxidized-thioredoxin 2'-oxidoreductase (MNXR55892_i), EC 1.17.4.1
   thioredoxin + UDP <=> thioredoxin disulfide + H2O + dUDP  (intracellular)
   Genes: nrdE or nrdF or MetaCyc_GHRY_356_MONOMER or MetaCyc_GHRY_357_MONOMER

40. NADPH:oxidized-thioredoxin oxidoreductase (MNXR5117_i), EC 1.6.4.5, 1.8.1.9
   H(+) + thioredoxin disulfide + NADPH <=> thioredoxin + NADP(+)  (intracellular)
   Genes: trxB or MetaCyc_GHRY_982_MONOMER

41. 2'-Deoxycytidine diphosphate:oxidized-thioredoxin 2'-oxidoreductase (MNXR55890_i), EC 1.17.4.1
   thioredoxin + CDP <=> thioredoxin disulfide + H2O + dCDP  (intracellular)
   Genes: nrdE or nrdF

42. ATP:dCMP phosphotransferase (MNXR55188_i), EC 2.7.4.14, 2.7.4.25, 2.7.4.-
   dCDP + ADP <=> dCMP(2-) + ATP  (intracellular)
   Genes: cmk or MetaCyc_GHRY_1305_MONOMER

43. dCDP nucleotidohydrolase (MNXR55753_i), EC 3.6.1.12, 3.6.1.15, 3.6.1.19, 3.6.1.6, 3.6.1.9
   H2O + dCDP <=> H(+) + dCMP(2-) + phosphate  (intracellular)
   Genes: cmk

44. ATP:CDP phosphotransferase (MNXR55760_i), EC 2.7.4.3, 2.7.4.6
   H(+) + CDP + ATP <=> CTP(3-) + ADP  (intracellular)
   Genes: ndk or MetaCyc_GHRY_514_MONOMER

45. CTP phosphohydrolase (MNXR55788_i), EC 3.1.3.2, 3.1.3.8, 3.1.4.16, 3.1.4.37, 3.6.1.15, 3.6.1.28, 3.6.1.3, 3.6.1.5, 3.6.1.6, 3.6.1.9, 3.6.3.44, 3.6.4.1, 3.6.4.12, 3.6.4.13, 3.6.4.2, 3.6.4.8, 3.6.4.9
   H2O + CTP(3-) <=> H(+) + CDP + phosphate  (intracellular)

46. ATP:CMP phosphotransferase (MNXR55182_i), EC 2.7.4.14, 2.7.4.25, 2.7.4.3
   CDP + ADP <=> ATP + CMP  (intracellular)
   Genes: cmk or MetaCyc_GHRY_1305_MONOMER